One subsystem of AGORA2 Enterococcus faecalis 2630V05, a genome-scale metabolic model of Enterococcus faecalis 2630V05, version 2.01: 22 reactions and 16 genes.

reaction | equation | compartment | EC | gene rule | PMID
Carbamoyl-Phosphate Synthase (Glutamine-Hydrolysing) | 2 ATP + L-glutamine + H2O + Bicarbonate -> 2 ADP + Carbamoyl phosphate + L-glutamate + 2 H+ + phosphate | cytosol | 6.3.5.5 | 1151196.3.677_1.peg or 1151196.3.678_4.peg | -
aspartate carbamoyltransferase | L-aspartate + Carbamoyl phosphate -> N-Carbamoyl-L-aspartate + H+ + phosphate | cytosol | 2.1.3.2 | 1151196.3.680_5.peg | -
Dihydroorotase | (S)-dihydroorotate + H2O <-> N-Carbamoyl-L-aspartate + H+ | cytosol | 3.5.2.3 | 1151196.3.679_6.peg | -
CTP Synthase (Glutamine) | ATP + L-glutamine + H2O + UTP -> ADP + CTP + L-glutamate + 2 H+ + phosphate | cytosol | 6.3.4.2 | 1151196.3.142_19.peg | -
Fumarate dependent DHORD | (S)-dihydroorotate + Fumarate -> Orotate + Succinate | cytosol | 1.3.98.1 | 1151196.3.1267_8.peg or 1151196.3.1540_9.peg | -
Orotidine-5-phosphate pyrophosphate phosphoribosyltransferase | Orotate + 5-Phospho-alpha-D-ribose 1-diphosphate -> Orotidine 5-phosphate + Diphosphate | cytosol | 2.4.2.10 | 1151196.3.673_13.peg | -
Orotidine-5-Phosphate Decarboxylase | H+ + Orotidine 5-phosphate -> CO2 + UMP | cytosol | 4.1.1.23 | 1151196.3.674_14.peg | -
Uridine Kinase (ATP:Uridine) | ATP + Uridine -> ADP + H+ + UMP | cytosol | 2.7.1.213, 2.7.1.48 | Q9M_RS12980 | -
cytidine kinase (dCTP:Cytidine) | Cytidine + dCTP -> CMP + dCDP + H+ | cytosol | 2.7.1.48 | Q9M_RS12980 | -
cytidine kinase (dUTP:Cytidine) | Cytidine + dUTP -> CMP + dUDP + H+ | cytosol | 2.7.1.48 | Q9M_RS12980 | -
cytidine kinase (dATP:Cytidine) | Cytidine + dATP -> CMP + dADP + H+ | cytosol | 2.7.1.48 | Q9M_RS12980 | -
cytidine kinase (dGTP:Cytidine) | Cytidine + dGTP -> CMP + dGDP + H+ | cytosol | 2.7.1.48 | Q9M_RS12980 | -
cytidine kinase (dTTP:Cytidine) | Cytidine + dTTP -> CMP + dTDP + H+ | cytosol | 2.7.1.48 | Q9M_RS12980 | -
uridine kinase (GTP:Uridine) | GTP + Uridine -> GDP + H+ + UMP | cytosol | 2.7.1.48 | Q9M_RS12980 | -
uridine kinase (ITP:Uridine) | ITP(3-) + Uridine -> H+ + IDP(3-) + UMP | cytosol | 2.7.1.48 | Q9M_RS12980 | -
uridine kinase (UTP:Uridine) | Uridine + UTP -> H+ + UDP + UMP | cytosol | 2.7.1.48 | Q9M_RS12980 | -
uridine kinase (dCTP:Uridine) | dCTP + Uridine -> dCDP + H+ + UMP | cytosol | 2.7.1.48 | Q9M_RS12980 | -
uridine kinase (dUTP:Uridine) | dUTP + Uridine -> dUDP + H+ + UMP | cytosol | 2.7.1.48 | Q9M_RS12980 | -
uridine kinase (dATP:Uridine) | dATP + Uridine -> dADP + H+ + UMP | cytosol | 2.7.1.48 | Q9M_RS12980 | -
uridine kinase (dGTP:Uridine) | dGTP + Uridine -> dGDP + H+ + UMP | cytosol | 2.7.1.48 | Q9M_RS12980 | -
uridine kinase (dTTP:Uridine) | dTTP + Uridine -> dTDP + H+ + UMP | cytosol | 2.7.1.48 | Q9M_RS12980 | -
yUMP synthetase | alpha-D-Ribose 5-phosphate + uracil <-> H2O + Pseudouridine 5-phosphate | cytosol | 4.2.1.70 | (Q9M_RS05000 and (Q9M_RS17040 or Q9M_RS15625)) or (Q9M_RS05885 and Q9M_RS07015 and unknown gene and Q9M_RS12275 and unknown genes | -

Genes: 1151196.3.680_5.peg, 1151196.3.677_1.peg, 1151196.3.678_4.peg, 1151196.3.142_19.peg, 1151196.3.1267_8.peg, 1151196.3.1540_9.peg, 1151196.3.679_6.peg, 1151196.3.674_14.peg, 1151196.3.673_13.peg, Q9M_RS12980, Q9M_RS05000, Q9M_RS17040, Q9M_RS15625, Q9M_RS05885, Q9M_RS07015, Q9M_RS12275

Subsystem: Pyrimidine synthesis